AGORA2 Staphylococcus aureus subsp aureus 21189: genome-scale metabolic model of Staphylococcus aureus subsp aureus 21189 (version 2.01)
AGORA2 reconstructs the metabolism of human-associated microbes: drafts from KBase/ModelSEED refined with the DEMETER pipeline (Heinken et al. 2023, PMID 36658342).

The model has 1412 reactions, 1174 metabolites and 834 genes. Metabolites by compartment: cytosol 1007, extracellular space 167.

Subsystems (reactions, genes):
- Transport, extracellular: 191, 147
- Exchange/demand reaction: 184, 110
- Glycerophospholipid metabolism: 161, 22
- Fatty acid synthesis: 124, 11
- Cell wall biosynthesis: 74, 32
- Nucleotide interconversion: 67, 30
- Valine, leucine, and isoleucine metabolism: 33, 26
- Glycolysis/gluconeogenesis: 33, 32
- Arginine and proline metabolism: 25, 27
- Ubiquinone and other terpenoid-quinone biosynthesis: 24, 11
- Folate metabolism: 24, 18
- Pyrimidine synthesis: 23, 14
- Pyruvate metabolism: 22, 26
- Glycine, serine, alanine, and threonine metabolism: 22, 23
- Citric acid cycle: 21, 22
- Pentose phosphate pathway: 20, 19
- Methionine and cysteine metabolism: 19, 21
- Peptide metabolism: 18, 3
- Histidine metabolism: 17, 16
- Reactions with no subsystem: 15, 21
- Vitamin B2 metabolism: 14, 13
- Aminosugar metabolism: 13, 16
- Vitamin B12 metabolism: 11, 3
- CoA synthesis: 11, 11
- Purine synthesis: 11, 11
- Phenylalanine metabolism: 11, 12
- Pyrimidine catabolism: 11, 5
- Purine catabolism: 10, 9
- Heme synthesis: 10, 10
- NAD metabolism: 10, 8
- Galactose metabolism: 9, 6
- Tryptophan metabolism: 9, 14
- Fatty acid oxidation: 9, 8
- Thiamine metabolism: 9, 9
- Lysine metabolism: 8, 9
- Alanine and aspartate metabolism: 8, 9
- Drug metabolism: 7, 4
- Glutamate metabolism: 7, 8
- Terpenoid backbone biosynthesis: 7, 5
- Glyoxylate and dicarboxylate metabolism: 7, 9
- Glutathione metabolism: 6, 4
- Urea cycle: 6, 7
- Cholesterol metabolism: 6, 5
- Fructose and mannose metabolism: 6, 7
- Propanoate metabolism: 5, 7
- Butanoate metabolism: 5, 5
- Biotin metabolism: 5, 6
- Squalene and cholesterol synthesis: 5, 5
- Starch and sucrose metabolism: 5, 3
- Unassigned: 5, 4
- Beta-alanine metabolism: 4, 3
- Nucleotide salvage pathway: 4, 4
- Vitamin B6 metabolism: 3, 4
- Pentose and glucuronate interconversions: 3, 3
- Tetrahydrobiopterin metabolism: 3, 2
- Naphthalene degradation: 3, 1
- Inositol phosphate metabolism: 3, 1
- Tyrosine metabolism: 3, 5
- ROS detoxification: 3, 8
- Polycyclic aromatic hydrocarbon degradation: 2, 1
- Aminobenzoate degradation: 2, 2
- Methane metabolism: 2, 2
- Oxidative phosphorylation: 2, 5
- tRNA Charging: 2, 2
- Nitrogen metabolism: 2, 1
- Sulfur metabolism: 2, 4
- Benzoate degradation: 1, 1
- Miscellaneous: 1, 0
- Selenoamino acid metabolism: 1, 1
- Biosynthesis of siderophore group nonribosomal peptides: 1, 1
- Lipoate metabolism: 1, 2
- Others: 1, 1